Lysine degradation - Escherichia coli O6:K2:H1 CFT073 (UPEC)
KEGG pathway ecc00310
Organism: Escherichia coli O6:K2:H1 CFT073 (UPEC) (Prokaryotes > Bacteria > Enterobacteria > Escherichia)
Genes are placed on KEGG's reference pathway by orthology. The organism may not use every step.
Class: Metabolism > Amino acid metabolism

## Lysine degradation, bacteria, L-lysine => succinate (module M00956, complete in this genome)
(1) L-Lysine => Cadaverine. L-Lysine <=> Cadaverine + CO2 (R00462, EC 4.1.1.18). Catalysed by lysine decarboxylase: ldcC (c0224), cadA (c5140).
(2) Cadaverine => 5-Aminopentanal. Cadaverine + 2-Oxoglutarate <=> 5-Aminopentanal + L-Glutamate (R12214, EC 2.6.1.82). Catalysed by putrescine aminotransferase: ygjG (c3828).
(3) 5-Aminopentanal => 5-Aminopentanoate. 5-Aminopentanal + NAD+ + H2O <=> 5-Aminopentanoate + NADH + H+ (R12215, EC 1.2.1.19). Catalysed by aminobutyraldehyde dehydrogenase: ydcW (c1869).
(4) 5-Aminopentanoate <=> 5-Oxopentanoate. 5-Aminopentanoate + 2-Oxoglutarate <=> 5-Oxopentanoate + L-Glutamate (R02274, EC 2.6.1.48). Catalysed by 4-aminobutyrate aminotransferase / (S)-3-amino-2-methylpropionate transaminase / 5-aminovalerate transaminase: gabT (c3210).
(5) 5-Oxopentanoate <=> Glutarate. 5-Oxopentanoate + NAD+ + H2O <=> Glutarate + NADH + H+ (R02401, EC 1.2.1.20). Catalysed by succinate-semialdehyde dehydrogenase / glutarate-semialdehyde dehydrogenase: gabD (c3209).
(6) Glutarate + 2-Oxoglutarate => (S)-2-Hydroxyglutarate + Succinate. Glutarate + 2-Oxoglutarate + Oxygen <=> (S)-2-Hydroxyglutarate + Succinate + CO2 (R12216, EC 1.14.11.64). Catalysed by glutarate dioxygenase: ygaT (c3207).
(7) (S)-2-Hydroxyglutarate => 2-Oxoglutarate. (S)-2-Hydroxyglutarate + Quinone <=> 2-Oxoglutarate + Hydroquinone (R12217, EC 1.1.5.13). Catalysed by (S)-2-hydroxyglutarate dehydrogenase: ygaF (c3208).

## Lysine degradation, bacteria, L-lysine => glutarate => succinate/acetyl-CoA (module M00957, partly present)
(1) L-Lysine => 5-Aminopentanamide. Reaction R00449. No gene is listed for this step.
(2) 5-Aminopentanamide => 5-Aminopentanoate. Reaction R02273. No gene is listed for this step.
(3) 5-Aminopentanoate <=> 5-Oxopentanoate. Reaction R02274 (gabT), as in step 4 of module M00956.
(4) 5-Oxopentanoate <=> Glutarate. Reaction R02401 (gabD), as in step 5 of module M00956.
(5) Glutarate + 2-Oxoglutarate => (S)-2-Hydroxyglutarate + Succinate. Reaction R12216 (ygaT), as in step 6 of module M00956.
(6) (S)-2-Hydroxyglutarate => 2-Oxoglutarate. Reaction R12217 (ygaF), as in step 7 of module M00956.
(7) From the product of step 4: Glutarate => Glutaryl-CoA. Reaction R13035. No gene is listed for this step.
(8) Glutaryl-CoA => Crotonoyl-CoA. Reaction R02488. No gene is listed for this step.
(9) Crotonoyl-CoA => (S)-3-Hydroxybutanoyl-CoA. (S)-3-Hydroxybutanoyl-CoA <=> Crotonoyl-CoA + H2O (R03026, EC 4.2.1.17). Catalysed by 3-hydroxyacyl-CoA dehydrogenase / enoyl-CoA hydratase / 3-hydroxybutyryl-CoA epimerase: c2886; 3-hydroxyacyl-CoA dehydrogenase / enoyl-CoA hydratase / 3-hydroxybutyryl-CoA epimerase / enoyl-CoA isomerase: fadB (c4793).
(10) (S)-3-Hydroxybutanoyl-CoA <=> Acetoacetyl-CoA. (S)-3-Hydroxybutanoyl-CoA + NAD+ <=> Acetoacetyl-CoA + NADH + H+ (R01975, EC 1.1.1.35). Catalysed by 3-hydroxyacyl-CoA dehydrogenase / enoyl-CoA hydratase / 3-hydroxybutyryl-CoA epimerase: c2886; 3-hydroxyacyl-CoA dehydrogenase / enoyl-CoA hydratase / 3-hydroxybutyryl-CoA epimerase / enoyl-CoA isomerase: fadB.
(11) Acetoacetyl-CoA => Acetyl-CoA. 2 Acetyl-CoA <=> CoA + Acetoacetyl-CoA (R00238, EC 2.3.1.9). Catalysed by acetyl-CoA C-acetyltransferase: atoB (c2767), yqeF (c3441).

## Further reactions
  L-Lysine <=> D-Lysine (R00460, EC 5.1.1.10). Catalysed by amino-acid racemase: ygeA (c3437).
  2-Oxoadipate => (R)-2-Hydroxyglutarate. 2-Oxoadipate + Oxygen <=> (R)-2-Hydroxyglutarate + CO2 (R13011, EC 1.13.11.93). Catalysed by 2-oxoadipate dioxygenase/decarboxylase: ydcJ (c1848).
  (R)-2-Hydroxyglutarate <=> 2-Oxoglutarate (R13036, EC 1.1.-.-). Catalysed by (R)-2-hydroxyglutarate dehydrogenase: ydiJ (c2082).
  [Dihydrolipoyllysine-residue succinyltransferase] S-glutaryldihydrolipoyllysine => Glutaryl-CoA. Glutaryl-CoA + Enzyme N6-(dihydrolipoyl)lysine <=> CoA + [Dihydrolipoyllysine-residue succinyltransferase] S-glutaryldihydrolipoyllysine (R02571, EC 2.3.1.61). Catalysed by 2-oxoglutarate dehydrogenase E2 component (dihydrolipoamide succinyltransferase): sucB (c0804), c5034.
  Enzyme N6-(dihydrolipoyl)lysine => Enzyme N6-(lipoyl)lysine. Enzyme N6-(dihydrolipoyl)lysine + NAD+ <=> Enzyme N6-(lipoyl)lysine + NADH + H+ (R07618, EC 1.8.1.4). Catalysed by dihydrolipoyl dehydrogenase: lpdA (c0145), c5035.
  Acetoacetate + Butanoyl-CoA => Acetoacetyl-CoA. Butanoyl-CoA + Acetoacetate <=> Butanoic acid + Acetoacetyl-CoA (R01365, EC 2.8.3.9). Catalysed by acetate CoA/acetoacetate CoA-transferase alpha subunit: atoD (c2764); acetate CoA/acetoacetate CoA-transferase beta subunit: atoA (c2765).

## Modules complete in this genome
  Lysine degradation, bacteria, L-lysine => succinate (M00956)
